Sulfur cycle - Salmonella enterica subsp. enterica serovar Newport SL254
KEGG pathway see01320
Organism: Salmonella enterica subsp. enterica serovar Newport SL254 (Prokaryotes > Bacteria > Enterobacteria > Salmonella)
Projected from a reference pathway through KEGG orthologs, so not all of it need apply to this organism.
Class: Pathway map

Assimilatory sulfate reduction, sulfate => H2S (module M00176, complete in this genome)
1) Sulfate => Adenylyl sulfate. ATP + Sulfate <=> Diphosphate + Adenylyl sulfate (R00529, EC 2.7.7.4). Catalysed by sulfate adenylyltransferase subunit 1: SNSL254_A3140; sulfate adenylyltransferase subunit 2: cysD (SNSL254_A3141).
2) Adenylyl sulfate => 3'-Phosphoadenylyl sulfate. ATP + Adenylyl sulfate <=> ADP + 3'-Phosphoadenylyl sulfate (R00509, EC 2.7.1.25). Catalysed by adenylylsulfate kinase: cysC (SNSL254_A3139).
3) 3'-Phosphoadenylyl sulfate => Sulfite. Thioredoxin + 3'-Phosphoadenylyl sulfate <=> Thioredoxin disulfide + Sulfite + Adenosine 3',5'-bisphosphate (R02021, EC 1.8.4.8). Catalysed by phosphoadenosine phosphosulfate reductase: cysH (SNSL254_A3157).
4) Sulfite => Hydrogen sulfide. Hydrogen sulfide + 3 NADP+ + 3 H2O <=> Sulfite + 3 NADPH + 3 H+ (R00858, EC 1.8.1.2). Catalysed by sulfite reductase (NADPH) flavoprotein alpha-component: cysJ (SNSL254_A3159); sulfite reductase (NADPH) hemoprotein beta-component: cysI (SNSL254_A3158).

Further reactions
* Hydrogen sulfide => L-Cysteine. O-Acetyl-L-serine + Hydrogen sulfide <=> L-Cysteine + Acetate (R00897, EC 2.5.1.47). Catalysed by cysteine synthase: SNSL254_A0507, cysK (SNSL254_A2623).
* Links Tetrathionate and Thiosulfate. Tetrathionate + 2 e- <=> 2 Thiosulfate (R10150). Catalysed by tetrathionate reductase subunit A: SNSL254_A1496; tetrathionate reductase subunit B: SNSL254_A1498; tetrathionate reductase subunit C: SNSL254_A1497.

Modules complete in this genome
* Cysteine biosynthesis, serine => cysteine (M00021)
* Assimilatory sulfate reduction, sulfate => H2S (M00176)
